One subsystem of Path2Models BMID000000140349, a genome-scale metabolic model of Neisseria meningitidis (strain alpha14): 20 reactions and 24 genes.
The model assigns no subsystems; reactions are grouped by the KEGG pathway of their KEGG reaction, so a group may be only a fragment of its pathway. Arrows are two-way because the pipeline did not curate directions.

1. CDP-diacylglycerol:L-serine 3-phosphatidyltransferase, EC 2.7.8.8
   H(+) + CMP + 3-sn-phosphatidyl-L-serine <=> a CDP-diacylglycerol + L-serine  (intracellular)
   Genes: NMO_1158 or MetaCyc_GJMX_1152_MONOMER

2. CTP:phosphatidate cytidyltransferase, EC 2.7.7.41
   H(+) + diphosphate(3-) + a CDP-diacylglycerol <=> H(+) + a 1,2-diacylglycerol-3-phosphate + CTP(3-)  (intracellular)
   Genes: NMO_1853 or MetaCyc_GJMX_1857_MONOMER

3. acyl-CoA:1-acyl-sn-glycerol-3-phosphate 2-O-acyltransferase, EC 2.3.1.51
   a 1,2-diacylglycerol-3-phosphate + CoA <=> 1-acyl-sn-glycerol 3-phosphate + acyl-CoA  (intracellular)
   Genes: NMO_0133 or NMO_1135 or MetaCyc_GJMX_136_MONOMER or MetaCyc_GJMX_1129_MONOMER

4. acyl-CoA:sn-glycerol-3-phosphate 1-O-acyltransferase, EC 2.3.1.15
   CoA + 1-acyl-sn-glycerol 3-phosphate <=> acyl-CoA + sn-glycerol 3-phosphate(2-)  (intracellular)
   Genes: NMO_0258 or NMO_0964 or MetaCyc_GJMX_261_MONOMER

5. sn-Glycerol-3-phosphate:NAD+ 2-oxidoreductase, EC 1.1.1.261, 1.1.1.8, 1.1.1.94
   H(+) + NADH(2-) + glycerone phosphate <=> sn-glycerol 3-phosphate(2-) + NAD(+)  (intracellular)
   Genes: NMO_0107

6. sn-Glycerol-3-phosphate:NADP+ 2-oxidoreductase, EC 1.1.1.261, 1.1.1.94
   H(+) + NADPH + glycerone phosphate <=> NADP(+) + sn-glycerol 3-phosphate(2-)  (intracellular)
   Genes: NMO_0107 or MetaCyc_GJMX_110_MONOMER

7. Phosphatidylglycerophosphate phosphohydrolase, EC 3.1.3.27
   H2O + 3-(3-sn-phosphatidyl)-sn-glycerol 1-phosphate <=> sn-glycerol 3-phosphate(2-) + phosphate  (intracellular)
   Genes: NMO_1655 or MetaCyc_GJMX_1651_MONOMER

8. CDP-diacylglycerol:sn-glycerol-3-phosphate 3-phosphatidyltransferase, EC 2.7.8.5
   H(+) + CMP + 3-(3-sn-phosphatidyl)-sn-glycerol 1-phosphate <=> a CDP-diacylglycerol + sn-glycerol 3-phosphate(2-)  (intracellular)
   Genes: NMO_1416 or MetaCyc_GJMX_1409_MONOMER

9. ATP:1,2-diacylglycerol 3-phosphotransferase, EC 2.7.1.107
   H(+) + a 1,2-diacylglycerol-3-phosphate + ADP <=> ATP + 1,2-diacyl-sn-glycerol  (intracellular)
   Genes: NMO_1368 or MetaCyc_GJMX_1356_MONOMER

10. 1,2-diacyl-sn-glycerol 3-phosphate phosphohydrolase, EC 3.1.3.4, 3.1.3.81
   1,2-diacyl-sn-glycerol + phosphate <=> a 1,2-diacylglycerol-3-phosphate + H2O  (intracellular)
   Genes: NMO_1368

11. CTP:1,2-diacyl-sn-glycerol 3-phosphotransferase, EC 2.7.1.174
   H(+) + a 1,2-diacylglycerol-3-phosphate + CDP <=> 1,2-diacyl-sn-glycerol + CTP(3-)  (intracellular)
   Genes: NMO_1368

12. Phosphatidylcholine cholinephosphohydrolase, EC 3.1.4.3
   H(+) + choline phosphate + 1,2-diacyl-sn-glycerol <=> a 1,2-diacyl-sn-glycero-3-phosphocholine + H2O  (intracellular)

13. Phosphatidylcholine 1-acylhydrolase, EC 3.1.1.32
   H(+) + 2-acylglycerophosphocholine + fatty acid anion <=> H(+) + a 1,2-diacyl-sn-glycero-3-phosphocholine + H2O  (intracellular)
   Genes: NMO_1578 or MetaCyc_GJMX_1574_MONOMER

14. Phosphatidylcholine 2-acylhydrolase, EC 3.1.1.4
   H(+) + fatty acid anion + 1-acylglycerophosphocholine <=> H(+) + a 1,2-diacyl-sn-glycero-3-phosphocholine + H2O  (intracellular)
   Genes: NMO_1578

15. Phosphatidylcholine phosphatidohydrolase, EC 3.1.4.4
   H(+) + a 1,2-diacylglycerol-3-phosphate + choline <=> a 1,2-diacyl-sn-glycero-3-phosphocholine + H2O  (intracellular)
   Genes: MetaCyc_GJMX_1253_MONOMER

16. L-1-phosphatidylethanolamine:L-serine phosphatidyltransferase, EC 2.7.8.29
   ethanolamine + 3-sn-phosphatidyl-L-serine <=> sn-glycero-3-phosphoethanolamine zwitterion + L-serine  (intracellular)
   Genes: NMO_0862

17. Phosphatidylethanolamine 2-acylhydrolase, EC 3.1.1.4
   H2O + sn-glycero-3-phosphoethanolamine zwitterion <=> H(+) + fatty acid anion + 1-acyl-sn-glycero-3-phosphoethanolamine  (intracellular)
   Genes: NMO_1578

18. Phosphatidylserine 1-acylhydrolase, EC 3.1.1.32
   H2O + 3-sn-phosphatidyl-L-serine <=> 2-acyl-sn-glycero-3-phosphoserine + fatty acid anion  (intracellular)
   Genes: NMO_1578

19. Phosphatidylethanolamine 1-acylhydrolase, EC 3.1.1.32
   H2O + sn-glycero-3-phosphoethanolamine zwitterion <=> H(+) + fatty acid anion + 2-acyl-sn-glycero-3-phosphoethanolamine  (intracellular)
   Genes: NMO_1578 or MetaCyc_GJMX_1574_MONOMER

20. Phsophatidyl-L-serine carboxy-lyase, EC 4.1.1.65
   H(+) + 3-sn-phosphatidyl-L-serine <=> CO(2) + sn-glycero-3-phosphoethanolamine zwitterion  (intracellular)
   Genes: NMO_0862 or MetaCyc_GJMX_867_MONOMER

Genes: NMO_1158, MetaCyc_GJMX_1152_MONOMER, NMO_0133, NMO_1135, MetaCyc_GJMX_136_MONOMER, MetaCyc_GJMX_1129_MONOMER, NMO_0258, NMO_0964, MetaCyc_GJMX_261_MONOMER, NMO_1368, MetaCyc_GJMX_1356_MONOMER, NMO_1578, MetaCyc_GJMX_1574_MONOMER, NMO_0107, MetaCyc_GJMX_110_MONOMER, NMO_1655, MetaCyc_GJMX_1651_MONOMER, NMO_1853, MetaCyc_GJMX_1857_MONOMER, NMO_0862, MetaCyc_GJMX_867_MONOMER, NMO_1416, MetaCyc_GJMX_1409_MONOMER, MetaCyc_GJMX_1253_MONOMER

Subsystem: Glycerophospholipid metabolism